Biosynthesis of type II polyketide backbone - Streptomyces sp. HU2014
KEGG pathway sthu01056
Organism: Streptomyces sp. HU2014 (Prokaryotes > Bacteria > Actinomycetota > Streptomyces)
Genes are placed on KEGG's reference pathway by orthology. The organism may not use every step.
Only part of this genome's gene assignments is listed here.
Class: Metabolism > Metabolism of terpenoids and polyketides

## Reactions
Malonyl-CoA => 3,5,7,9,11,13,15-Heptaoxo-hexadecanoyl-[acp]. 8 Malonyl-CoA + Acyl-carrier protein <=> 3,5,7,9,11,13,15-Heptaoxo-hexadecanoyl-[acp] + 8 CO2 + 8 CoA (R09258, EC 2.3.1.-). Catalysed by minimal PKS acyl carrier protein: M1P56_22790.
3,5,7,9,11,13,15-Heptaoxo-hexadecanoyl-[acp] <=> 7,9,12-Octaketide intermediate 1 (R09259). Catalysed by minimal PKS acyl carrier protein: M1P56_22790.
Malonamoyl-[acyl-carrier protein] + Malonyl-CoA => 18-Carbamoyl-3,5,7,9,11,13,15,17-octaoxooctadecanoyl-[acp]. Malonamoyl-[acyl-carrier protein] + 8 Malonyl-CoA <=> 18-Carbamoyl-3,5,7,9,11,13,15,17-octaoxooctadecanoyl-[acp] + 8 CO2 + 8 CoA (R11516, EC 2.3.1.260). Catalysed by minimal PKS acyl carrier protein: M1P56_22790.
Malonyl-CoA => 3,5,7,9,11,13,15,17,19-Nonaoxo-eicosanoyl-[acp]. 10 Malonyl-CoA + Acyl-carrier protein <=> 3,5,7,9,11,13,15,17,19-Nonaoxo-eicosanoyl-[acp] + 10 CO2 + 10 CoA (R06643, EC 2.3.1.235, 2.3.1.-). Catalysed by minimal PKS acyl carrier protein: M1P56_22790.
Acetyl-CoA + Malonyl-CoA => 3,5,7,9,11,13,15-Heptaoxo-hexadecanoyl-[acp]. Acetyl-CoA + 7 Malonyl-CoA + Acyl-carrier protein <=> 3,5,7,9,11,13,15-Heptaoxo-hexadecanoyl-[acp] + 7 CO2 + 7 CoA (R06635, EC 2.3.1.-). Catalysed by minimal PKS acyl carrier protein: M1P56_22790.
Butanoyl-CoA + Malonyl-CoA => 3,5,7,9,11,13,15-Heptaoxo-octadecanoyl-[acp]. Butanoyl-CoA + 7 Malonyl-CoA + Acyl-carrier protein <=> 3,5,7,9,11,13,15-Heptaoxo-octadecanoyl-[acp] + 7 CO2 + 7 CoA (R06637, EC 2.3.1.-). Catalysed by minimal PKS acyl carrier protein: M1P56_22790.
Malonyl-CoA + Propanoyl-CoA => 3,5,7,9,11,13,15,17,19-Nonaoxo-henicosanoyl-[acp]. Propanoyl-CoA + 9 Malonyl-CoA + Acyl-carrier protein <=> 3,5,7,9,11,13,15,17,19-Nonaoxo-henicosanoyl-[acp] + 9 CO2 + 9 CoA (R06644, EC 2.3.1.-). Catalysed by minimal PKS acyl carrier protein: M1P56_22790.
Butanoyl-CoA + Malonyl-CoA => 3,5,7,9,11,13,15,17,19-Nonaoxo-docosanoyl-[acp]. Butanoyl-CoA + 9 Malonyl-CoA + Acyl-carrier protein <=> 3,5,7,9,11,13,15,17,19-Nonaoxo-docosanoyl-[acp] + 9 CO2 + 9 CoA (R06645, EC 2.3.1.-). Catalysed by minimal PKS acyl carrier protein: M1P56_22790.
